AGORA2 Streptococcus pneumoniae GA49194: Starch and sucrose metabolism
Organism: Streptococcus pneumoniae GA49194
20 reactions and 8 genes.

1. Amylomaltase (maltotriose), EC 2.4.1.25
   Maltose + maltotriose -> D-glucose + Maltotetraose  (cytosol)
   Genes: CN64_RS13135
   MetaNetX MNXR94163

2. beta-glucosidase (methyl-alpha-D-glucoside), EC 3.2.1.21
   H2O + alpha-Methyl-D-glucoside <-> D-glucose + methanol  (cytosol)
   Genes: CN64_RS12590 or CN64_RS04555
   MetaNetX MNXR94312

3. beta-glucosidase, EC 3.2.1.21
   H2O + beta-Methylglucoside <-> D-glucose + methanol  (cytosol)
   Genes: CN64_RS04555 or CN64_RS12590
   MetaNetX MNXR94313

4. Amylomaltase (maltotetraose), EC 2.4.1.25
   Maltose + Maltotetraose -> D-glucose + maltopentaose  (cytosol)
   Genes: CN64_RS13135
   MetaNetX MNXR94164

5. Amylomaltase (maltopentaose), EC 2.4.1.25
   Maltose + maltopentaose -> D-glucose + Maltohexaose  (cytosol)
   Genes: CN64_RS13135
   MetaNetX MNXR94165

6. Amylomaltase (maltohexaose), EC 2.4.1.25
   Maltose + Maltohexaose -> D-glucose + maltoheptaose  (cytosol)
   Genes: CN64_RS13135
   MetaNetX MNXR94166

7. Maltodextrin phosphorylase (maltoheptaose), EC 2.4.1.1
   maltoheptaose + phosphate <-> D-Glucose 1-phosphate + Maltohexaose  (cytosol)
   Genes: CN64_RS13130
   MetaNetX MNXR39736

8. Maltodextrin phosphorylase (maltopentaose), EC 2.4.1.1
   maltopentaose + phosphate <-> D-Glucose 1-phosphate + Maltotetraose  (cytosol)
   Genes: CN64_RS13130
   MetaNetX MNXR83380

9. Maltodextrin phosphorylase (maltohexaose), EC 2.4.1.1
   Maltohexaose + phosphate <-> D-Glucose 1-phosphate + maltopentaose  (cytosol)
   Genes: CN64_RS13130
   MetaNetX MNXR39735

10. Alpha-Amylase, Extracellular (Glygn2 -> Glygn4)
   glycogen, structure 2 (glycogenin-1,6-{7[1,4-Glc], 4[1,4-Glc]}) + 8 H2O -> 8 D-glucose + glycogen, structure 4 (glycogenin-1,6-{2[1,4-Glc], [1,4-Glc]})  (extracellular space)
   MetaNetX MNXR95833

11. Oligo-1, 6-Glucosidase (Glygn4 -> Glygn5), Extracellular
   glycogen, structure 4 (glycogenin-1,6-{2[1,4-Glc], [1,4-Glc]}) + H2O -> D-glucose + glycogen, structure 5 (glycogenin-2[1,4-Glc])  (extracellular space)
   MetaNetX MNXR102083

12. Glucoamylase, Extracellular (Glygn5 -> Malt)
   glycogen, structure 5 (glycogenin-2[1,4-Glc]) + H2O -> Tyr-194 of apo-glycogenin protein (primer for glycogen synthesis) + Maltose  (extracellular space)
   MetaNetX MNXR100033

13. 1,4-beta-D-Glucan glucohydrolase, EC 3.2.1.21
   cellobiose + H2O -> 2 D-glucose  (cytosol)
   Genes: CN64_RS04555 or CN64_RS12590
   MetaNetX MNXR6106

14. beta-fructofuranosidase, EC 3.2.1.26
   H2O + Sucrose 6-phosphate -> D-Fructose + D-Glucose 6-phosphate  (cytosol)
   MetaNetX MNXR82862

15. glycogen synthase (ADPGlc), EC 2.4.1.21
   ADP alpha-D-glucoside(2-) -> ADP + Glycogen + H+  (cytosol)
   Genes: CN64_RS08425
   MetaNetX MNXR80378

16. glycogen phosphorylase
   Glycogen + phosphate -> D-Glucose 1-phosphate  (cytosol)
   Genes: CN64_RS13130
   MetaNetX MNXR93939

17. Alpha-Glucosidase, EC 3.2.1.20
   H2O + Maltose -> 2 D-glucose  (cytosol)
   Genes: CN64_RS04755
   KEGG R00028; MetaNetX MNXR101350

18. maltose-6-phosphate hydrolase, EC 3.2.1.122
   H2O + Maltose 6-phosphate -> D-Glucose 6-phosphate + D-glucose  (cytosol)
   MetaNetX MNXR93691

19. maltose O-acetyltransferase, EC 2.3.1.79
   Acetyl-CoA + Maltose <-> Acetyl-maltose + CoA  (cytosol)
   Genes: CN64_RS03690
   MetaNetX MNXR3392

20. trehalose-6-phosphate hydrolase, EC 3.2.1.93
   H2O + alpha,alpha-Trehalose 6-phosphate -> D-Glucose 6-phosphate + D-glucose  (cytosol)
   Genes: CN64_RS11775
   MetaNetX MNXR93690

Genes: CN64_RS13135, CN64_RS04555, CN64_RS12590, CN64_RS13130, CN64_RS08425, CN64_RS04755, CN64_RS03690, CN64_RS11775